One subsystem of AGORA2 Escherichia coli P0302308 1, a genome-scale metabolic model of Escherichia coli P0302308 1, version 2.01: 12 reactions and 7 genes.

reaction | equation | compartment | EC | gene rule | PMID
Cytosine Deaminase | cytosine + H2O + H+ → Ammonium + uracil | cytosol | 3.5.4.1 | ECP03023081_RS04650 | -
Pyrimidine-Nucleoside Phosphorylase (Uracil) | phosphate + Uridine ⇌ alpha-D-Ribose 1-phosphate + uracil | cytosol | 2.4.2.2, 2.4.2.3 | ECP03023081_RS24090 | -
DUTP Diphosphatase | dUTP + H2O → dUMP + H+ + Diphosphate | cytosol | 3.6.1.-, 3.6.1.23, 3.6.1.9 | ECP03023081_RS06610 | -
5-Nucleotidase (dUMP) | dUMP + H2O → Deoxyuridine + phosphate | cytosol | 3.1.3.5, 3.1.3.89 | ECP03023081_RS05360 or ECP03023081_RS18360 | -
5-Methylcytosine aminohydrolase | 5-Methylcytosine + H2O + H+ → Ammonium + Thymine | cytosol | 3.5.4.1 | ECP03023081_RS04650 | -
Thymidine Phosphorylase | phosphate + Thymidine ⇌ 2-Deoxy-D-ribose 1-phosphate + Thymine | cytosol | 2.4.2.2, 2.4.2.4 | ECP03023081_RS02490 | -
5-Nucleotidase (UMP) | H2O + UMP → phosphate + Uridine | cytosol | 3.1.3.5 | ECP03023081_RS05360 | -
5-Nucleotidase (dCMP) | dCMP + H2O → Deoxycytidine + phosphate | cytosol | 3.1.3.5, 3.1.3.89 | ECP03023081_RS05360 | -
Deoxycytidine Deaminase | Deoxycytidine + H2O + H+ → Deoxyuridine + Ammonium | cytosol | 3.5.4.5 | ECP03023081_RS15220 | -
5-Nucleotidase (CMP) | CMP + H2O → Cytidine + phosphate | cytosol | 3.1.3.5, 3.1.3.91 | ECP03023081_RS05360 | -
Cytidine Deaminase | Cytidine + H2O + H+ → Ammonium + Uridine | cytosol | 3.5.4.5 | ECP03023081_RS15220 | -
5-Nucleotidase (dTMP) | dTMP + H2O → phosphate + Thymidine | cytosol | 3.1.3.35, 3.1.3.5, 3.1.3.89 | ECP03023081_RS05360 | -

Genes: ECP03023081_RS04650, ECP03023081_RS15220, ECP03023081_RS06610, ECP03023081_RS05360, ECP03023081_RS18360, ECP03023081_RS24090, ECP03023081_RS02490

Subsystem: Pyrimidine catabolism